Terpenoid backbone biosynthesis in Escherichia coli P0301867 5
Subsystem of AGORA2 Escherichia coli P0301867 5, a genome-scale metabolic model of Escherichia coli P0301867 5, version 2.01. It holds 16 reactions and 9 genes.

- Glyceraldehyde 3-phosphate + H+ + Pyruvate → CO2 + 1-deoxy-D-xylulose 5-phosphate in the cytosol. 1-deoxy-D-xylulose 5-phosphate synthase (EC 4.1.3.37), encoded by 1116069.3.814.peg.
- 1-deoxy-D-xylulose 5-phosphate + H+ + NADPH ⇌ 2-C-methyl-D-erythritol 4-phosphate + NADP+ in the cytosol. 1-deoxy-D-xylulose reductoisomerase, reversible (EC 1.1.1.267), encoded by ECP03018675_RS02740.
- 2-C-methyl-D-erythritol 4-phosphate + CTP + H+ → 4-(cytidine 5-diphospho)-2-C-methyl-D-erythritol + Diphosphate in the cytosol. 2-C-methyl-D-erythritol 4-phosphate cytidylyltransferase (EC 2.7.7.60), encoded by ECP03018675_RS16555.
- 4-(cytidine 5-diphospho)-2-C-methyl-D-erythritol + ATP → 2-phospho-4-(cytidine 5-diphospho)-2-C-methyl-D-erythritol + ADP + H+ in the cytosol. 4-(cytidine 5-diphospho)-2-C-methyl-D-erythritol kinase (EC 2.7.1.148), encoded by ECP03018675_RS08310.
- 2-phospho-4-(cytidine 5-diphospho)-2-C-methyl-D-erythritol → 2-C-methyl-D-erythritol 2,4-cyclodiphosphate + CMP in the cytosol. 2-C-methyl-D-erythritol 2,4-cyclodiphosphate synthase (EC 4.6.1.12), encoded by ECP03018675_RS16550.
- 2-C-methyl-D-erythritol 2,4-cyclodiphosphate + NADH → 1-hydroxy-2-methyl-2-(E)-butenyl 4-diphosphate + H2O + NAD+ in the cytosol. 2C-methyl-D-erythritol 2,4 cyclodiphosphate dehydratase (EC 1.17.7.1), encoded by ECP03018675_RS15435.
- 1-hydroxy-2-methyl-2-(E)-butenyl 4-diphosphate + H+ + NADH → Dimethylallyl diphosphate + H2O + NAD+ in the cytosol. 1-hydroxy-2-methyl-2-(E)-butenyl 4-diphosphate reductase (dmpp) (EC 1.17.1.2), encoded by ECP03018675_RS02015.
- 1-hydroxy-2-methyl-2-(E)-butenyl 4-diphosphate + H+ + NADPH ⇌ Dimethylallyl diphosphate + H2O + NADP+ in the cytosol. 4-hydroxy-3-methylbut-2-enyl diphosphate reductase (NADP), reversible (EC 1.17.1.2), encoded by ECP03018675_RS02015.
- 1-hydroxy-2-methyl-2-(E)-butenyl 4-diphosphate + H+ + NADH → H2O + Isopentenyl diphosphate + NAD+ in the cytosol. 1-hydroxy-2-methyl-2-(E)-butenyl 4-diphosphate reductase (ipdp) (EC 1.17.1.2), encoded by ECP03018675_RS02015.
- 2-trans,6-trans,10-trans-geranylgeranyl diphosphate(3-) + Isopentenyl diphosphate → all-trans-Pentaprenyl diphosphate + Diphosphate in the cytosol. geranylgeranyltranstransferase (EC 2.5.1.81), encoded by ECP03018675_RS19435.
- Isopentenyl diphosphate + all-trans-Pentaprenyl diphosphate → all-trans-Hexaprenyl diphosphate + Diphosphate in the cytosol. trans-pentaprenyltranstransferase (EC 2.5.1.90), encoded by ECP03018675_RS19435.
- all-trans-Hexaprenyl diphosphate + Isopentenyl diphosphate → all-trans-Heptaprenyl diphosphate + Diphosphate in the cytosol. trans-hexaprenyltranstransferase (EC 2.5.1.30), encoded by ECP03018675_RS19435.
- all-trans-Heptaprenyl diphosphate + Isopentenyl diphosphate → all-trans-Octaprenyl diphosphate + Diphosphate in the cytosol. all-trans-Heptaprenyltransferase (EC 2.5.1.90), encoded by ECP03018675_RS19435.
- Farnesyl diphosphate + 4 Isopentenyl diphosphate → all-trans-Heptaprenyl diphosphate + 4 Diphosphate in the cytosol. prenyl transferase (EC 2.5.1.30), no gene assigned.
- 1-hydroxy-2-methyl-2-(E)-butenyl 4-diphosphate + H+ + NADPH → H2O + Isopentenyl diphosphate + NADP+ in the cytosol. isopentenyl-diphosphateNAD(P)+ oxidoreductase (EC 1.17.1.2), encoded by ECP03018675_RS02015.
- 4-hydroxybenzoate + all-trans-Nonaprenyl diphosphate; solanesyl diphosphate ⇌ Nonaprenyl-4-hydroxybenzoate + Diphosphate in the cytosol. solanesyl-diphosphate:4-hydroxybenzoate nonaprenyltransferase, encoded by ECP03018675_RS24285.